Ether lipid metabolism - Salmonella enterica subsp. enterica serovar Typhimurium DT2
KEGG pathway senr00565
Organism: Salmonella enterica subsp. enterica serovar Typhimurium DT2 (Prokaryotes > Bacteria > Enterobacteria > Salmonella)
Genes are placed on KEGG's reference pathway by orthology. The organism may not use every step.
Class: Metabolism > Lipid metabolism

[Reactions]
O-1-Alk-1-enyl-2-acyl-sn-glycero-3-phosphoethanolamine => 1-(1-Alkenyl)-sn-glycero-3-phosphoethanolamine. O-1-Alk-1-enyl-2-acyl-sn-glycero-3-phosphoethanolamine + H2O <=> 1-(1-Alkenyl)-sn-glycero-3-phosphoethanolamine + Carboxylate (R07379, EC 3.1.1.4). Catalysed by phospholipase A1/A2: pldA (STMDT2_38251).
1-Radyl-2-acyl-sn-glycero-3-phosphocholine => 1-Organyl-2-lyso-sn-glycero-3-phosphocholine. 1-Radyl-2-acyl-sn-glycero-3-phosphocholine + H2O <=> 1-Organyl-2-lyso-sn-glycero-3-phosphocholine + Carboxylate (R07387, EC 3.1.1.4). Catalysed by phospholipase A1/A2: pldA.

[Compounds on the reference map, across all species]
sn-Glycero-3-phosphocholine; Plasmenylcholine; sn-Glycero-3-phosphoethanolamine; 2-Acetyl-1-alkyl-sn-glycero-3-phosphate; 1-Alkyl-sn-glycerol; 1-Alkyl-2-acylglycerol; Acylglycerone phosphate; 1-Alkenyl-2-acylglycerol; O-Alkylglycerone phosphate; 1-Alkyl-2-acetyl-sn-glycerol; 1-Alkyl-sn-glycero-3-phosphate; 1-Organyl-2-lyso-sn-glycero-3-phosphocholine; 1-O-Alkyl-2-acetyl-3-acyl-sn-glycerol; 1-Alkyl-2-acylglycerophosphoethanolamine; 1-(1-Alkenyl)-sn-glycero-3-phosphocholine; 2-Acetyl-1-alkyl-sn-glycero-3-phosphocholine; 1-(1-Alkenyl)-sn-glycero-3-phosphoethanolamine; O-1-Alk-1-enyl-2-acyl-sn-glycero-3-phosphoethanolamine; 1-Radyl-2-acyl-sn-glycero-3-phosphocholine; 2-Acyl-1-alkyl-sn-glycero-3-phosphate; 1-(1-Alkenyl)-sn-glycerol; 1-(1-Alkenyl)-sn-glycero-3-phosphate; 2-Acyl-1-(1-alkenyl)-sn-glycero-3-phosphate; Seminolipid; Galactosyl-1-alkyl-2-acylglycerol

[Related pathways]
Glycerophospholipid metabolism
